One subsystem of SRR9274925.asm1 (Gibbons-Lab/2021_microbiome_course_data), a genome-scale metabolic model of an organism or community that the file does not name: 41 reactions and 25 genes.
The model file names no subsystems; reactions are grouped by the subsystem or pathway that their identifiers have in BiGG, VMH, KEGG or MetaCyc, so a group may be only a fragment of its pathway.

- (S)-2-Acetolactate -> 2-Oxo-3-hydroxyisovalerate in the cytosol. 2-Acetolactate methylmutase, encoded by k141_19_2.
- (R)-2,3-Dihydroxy-3-methylbutanoate + Nicotinamide adenine dinucleotide phosphate <-> 2-Oxo-3-hydroxyisovalerate + H+ + Nicotinamide adenine dinucleotide phosphate - reduced in the cytosol. (R)-2,3-Dihydroxy-3-methylbutanoate:NADP+ oxidoreductase, encoded by k141_19_2.
- 2 methylbutyraldehyde + H2O + Nicotinamide adenine dinucleotide <-> 2 methyl butanoic acid + 2 H+ + Nicotinamide adenine dinucleotide - reduced in the cytosol. 2 methylbutanal dehydrogenase acid forming, no gene assigned.
- (S)-2-Acetolactate + Thiamine diphosphate <-> Hydroxy ethyl Thiamin diphosphate + Pyruvate in the cytosol. Acetolactate synthase (EC 2.2.1.6), encoded by k141_12_29 or k141_25_49.
- O-Acetyl-L-serine + Reduced thioredoxin + Thiosulfate -> Acetate + L-Cysteine + Sulfite + Oxidized thioredoxin + H+ in the cytosol. O3-Acetyl-L-serine acetate-lyase (adding hydrogen sulfide), encoded by k141_38_28.
- 2-Oxoglutarate + L-Cysteine -> L-Glutamate + Mercaptopyruvate in the cytosol. Aspartate transaminase, encoded by k141_12_57.
- Ala L glu L + H2O <-> L-Alanine + L-Glutamate in the cytosol. Aminopeptidase, encoded by k141_13_41.
- Ala L asp L + H2O <-> L-Alanine + L-Aspartate in the cytosol. Aminopeptidase, encoded by k141_13_41.
- H2O + H+ + Met L ala L C8H16N2O3S <-> L-Alanine + L-Methionine in the cytosol. Aminopeptidase, encoded by k141_13_41.
- Gly asp L + H2O <-> L-Aspartate + Glycine in the cytosol. Aminopeptidase, encoded by k141_13_41.
- L-Aspartate + ATP + L-Citrulline -> AMP + N(omega)-(L-Arginino)succinate + Diphosphate + H+ in the cytosol. Argininosuccinate synthase, reversible, encoded by k141_24_104.
- Gly asn L + H2O <-> L-Asparagine + Glycine in the cytosol. Aminopeptidase, encoded by k141_13_41.
- Gly glu L + H2O <-> L-Glutamate + Glycine in the cytosol. Aminopeptidase, encoded by k141_13_41.
- N2-Acetyl-L-ornithine + L-Glutamate <-> N-Acetyl-L-glutamate + Ornithine in the cytosol. Ornithine transacetylase (EC 2.3.1.35), encoded by k141_24_109.
- Carbamoyl phosphate + Ornithine <-> L-Citrulline + H+ + Phosphate in the cytosol. Ornithine carbamoyltransferase, encoded by k141_24_106.
- Gly pro L C7H12N2O3 + H2O -> Glycine + H+ + L-Proline in the cytosol. Aminopeptidase, encoded by k141_13_41.
- H2O + Proline-histidine-glutamine tripeptide -> L-Glutamate + L-Histidine + L-Proline in the cytosol. Aminopeptidase, encoded by k141_13_41.
- H2O + Serine-glutamine-glycine tripeptide -> L-Glutamate + Glycine + L-Serine in the cytosol. Aminopeptidase, encoded by k141_13_41.
- 4-Phospho-L-aspartate + Nicotinamide adenine dinucleotide phosphate - reduced + H+ <-> L-Aspartate 4-semialdehyde + Nicotinamide adenine dinucleotide phosphate + Phosphate in the cytosol. Aspartate-semialdehyde dehydrogenase, encoded by k141_39_22.
- 2 ATP + L-Glutamine + H2O + Bicarbonate -> 2 ADP + Carbamoyl phosphate + L-Glutamate + 2 H+ + Phosphate in the cytosol. Carbamoyl-phosphate synthase (glutamine-hydrolysing), encoded by k141_27_14 and k141_27_15.
- 5-O-(1-Carboxyvinyl)-3-phosphoshikimate -> Chorismate + Phosphate in the cytosol. Chorismate synthase, encoded by k141_20_32.
- O-Acetyl-L-serine + L-Homocysteine -> Acetate + L-Cystathionine + H+ in the cytosol. Cystathionine gamma-lyase, encoded by k141_38_27.
- 2-Dehydro-3-deoxy-D-arabino-heptonate 7-phosphate -> 3-Dehydroquinate + Phosphate in the cytosol. 3-dehydroquinate synthase, encoded by k141_20_33.
- ATP + L-Homoserine -> ADP + O-Phospho-L-homoserine + H+ in the cytosol. Homoserine kinase, encoded by k141_15_12.
- 3-Carboxy-2-hydroxy-4-methylpentanoate + Nicotinamide adenine dinucleotide -> (2S)-2-isopropyl-3-oxosuccinate + H+ + Nicotinamide adenine dinucleotide - reduced in the cytosol. 3-isopropylmalate dehydrogenase, encoded by k141_43_82.
- (2S)-2-isopropyl-3-oxosuccinate + H+ -> 4-Methyl-2-oxopentanoate + CO2 in the cytosol. (2S)-2-isopropyl-3-oxosuccinate decarboxylation (spontaneous), no gene assigned.
- L-Histidinol + Nicotinamide adenine dinucleotide -> H+ + L-Histidinal + Nicotinamide adenine dinucleotide - reduced in the cytosol. L-Histidinol NAD oxidoreductase, encoded by k141_21_8.
- H2O + L-Histidinal + Nicotinamide adenine dinucleotide -> 2 H+ + L-Histidine + Nicotinamide adenine dinucleotide - reduced in the cytosol. L-Histidinal NAD oxidoreductase, encoded by k141_21_8.
- S-Adenosyl-L-homocysteine + H+ + 5 Methyltetrahydropteroyltri L glutamate C25H36N8O12 <-> S-Adenosyl-L-methionine + Tetrahydropteroyltri L glutamate C24H34N8O12 in the cytosol. 5-methyltetrahydropteroyltriglutamate methyltransferase, encoded by k141_37_29.
- Glyceraldehyde 3-phosphate + L-Glutamine + Alpha-D-Ribose 5-phosphate -> L-Glutamate + 3 H2O + H+ + Phosphate + Pyridoxal 5'-phosphate in the cytosol. Pyridoxal-5-phosphate synthase, encoded by k141_43_117 or (k141_43_117 and k141_43_118).
- Glyceraldehyde 3-phosphate + L-Glutamine + D-Ribulose 5-phosphate -> L-Glutamate + 3 H2O + H+ + Phosphate + Pyridoxal 5'-phosphate in the cytosol. Pyridoxal-5-phosphate synthase, encoded by k141_43_117 and k141_43_118.
- H2O + 1-(5-Phosphoribosyl)-ATP -> Diphosphate + 1-(5-Phosphoribosyl)-AMP + H+ in the cytosol. Phosphoribosyl-ATP pyrophosphatase, encoded by k141_24_51.
- 2-Methylbutanoyl-CoA + Phosphate -> 2 methylbutanoyl p + Coenzyme A in the cytosol. 2 oxobutanoyl coa phosphotransacetylation, encoded by k141_30_67.
- 2 methylbutanoyl p + ADP -> 2 methyl butanoic acid + ATP in the cytosol. 2 methylbutanoyl p acyl kinase, encoded by k141_30_66.
- Isovaleryl-CoA + Phosphate -> Coenzyme A + Isovaleryl phosphate in the cytosol. Isovaleryl coa phosphotransacetylation, encoded by k141_30_67.
- ADP + Isovaleryl phosphate -> 3 methylbutanoic acid + ATP in the cytosol. Isovaleryl p acyl kinase, encoded by k141_30_66.
- Isobutyryl-CoA + Phosphate -> Coenzyme A + Isobutyryl phosphate in the cytosol. Isobutyryl phosphotransacetylase, encoded by k141_30_67.
- ADP + Isobutyryl phosphate -> 2 methylpropanoic acid + ATP in the cytosol. Isobutyryl p acyl kinase, encoded by k141_30_66.
- 2 methylpropanoic acid [cytosol] + H+ [cytosol] <-> 2 methylpropanoic acid [extracellular space] + H+ [extracellular space]. 2 methylpropanoic acid transport H symport, no gene assigned.
- H2O + L-Threonine O-3-phosphate <-> Phosphate + L-Threonine in the cytosol. Phospho-threonine phosphatase, encoded by k141_19_60.
- O2 + Phenylpyruvate -> Benzaldehyde + H+ + Oxalate in the cytosol. Phenylpyruvate oxidation chemical, no gene assigned.

Subsystem: Amino Acid Metabolism